One subsystem of AGORA 1.03 Clostridium sporosphaeroides DSM 1294, a genome-scale metabolic model of Clostridium sporosphaeroides DSM 1294: 15 reactions and 27 genes.

reaction | equation | compartment | EC | gene rule | PMID
aspartate kinase, irreversible | L-aspartate(1-) + ATP → 4-Phospho-L-aspartate + ADP | cytosol | - | 1121334.3.peg.2831 or 1121334.3.peg.645 | -
aspartate-semialdehyde dehydrogenase | L-Aspartate 4-semialdehyde + NADP+ + phosphate ⇌ 4-Phospho-L-aspartate + H+ + NADPH | cytosol | 1.2.1.11 | 1121334.3.peg.2827 | -
choline dehydrogenase | Choline + NAD+ → betaine aldehyde + H+ + NADH | cytosol | 1.1.1, 1.1.1.1 | g.29574.CDS.1462 or g.29574.CDS.3356 or g.29574.CDS.3034 or g.29574.CDS.2464 | -
glycine cleavage complex | S-Aminomethyldihydrolipoylprotein + 5,6,7,8-Tetrahydrofolate → Dihydrolipolprotein + 5,10-Methylenetetrahydrofolate + Ammonium | cytosol | 2.1.2.10 | g.29574.CDS.3162 | -
Glycine Hydroxymethyltransferase, Reversible | L-serine + 5,6,7,8-Tetrahydrofolate ⇌ Glycine + H2O + 5,10-Methylenetetrahydrofolate | cytosol | 2.1.2.1 | 1121334.3.peg.1396 | -
homoserine dehydrogenase (NADH) | L-homoserine + NAD+ ⇌ L-Aspartate 4-semialdehyde + H+ + NADH | cytosol | - | 1121334.3.peg.2467 or 1121334.3.peg.643 | -
homoserine dehydrogenase (NADPH) | L-homoserine + NADP+ ⇌ L-Aspartate 4-semialdehyde + H+ + NADPH | cytosol | 1.1.1.3 | 1121334.3.peg.2467 or 1121334.3.peg.643 | -
homoserine kinase | ATP + L-homoserine → ADP + H+ + O-phosphonato-L-homoserine(2-) | cytosol | 2.7.1.39 | 1121334.3.peg.402 or 1121334.3.peg.644 | -
Threonine Synthase | H2O + O-phosphonato-L-homoserine(2-) → phosphate + L-threonine | cytosol | 4.2.3.1 | 1121334.3.peg.2795 | -
L-Threonine Deaminase | L-threonine → 2-Oxobutanoate + Ammonium | cytosol | 4.3.1.19 | 1121334.3.peg.1096 or 1121334.3.peg.2563 or 1121334.3.peg.3254 | -
3-Phospho-D-glycerateNAD+ 2-oxidoreductase | 3-Phospho-D-glycerate + NAD+ ⇌ 3-phosphonatooxypyruvate(3-) + H+ + NADH | cytosol | - | 1121334.3.peg.1379 or 1121334.3.peg.1738 or 1121334.3.peg.2468 or 1121334.3.peg.2618 or 1121334.3.peg.3308 or 1121334.3.peg.3321 or 1121334.3.peg.373 | -
Phosphoserine Transaminase | 3-phosphonatooxypyruvate(3-) + L-glutamate(1-) → 2-Oxoglutarate + O-Phospho-L-serine | cytosol | 2.6.1.52 | 1121334.3.peg.2469 | -
Phosphoserine Phosphatase (L-Serine) | H2O + O-Phospho-L-serine → phosphate + L-serine | cytosol | 3.1.3.3 | - | -
L-Serine hydro-lyase (adding homocysteine) | Hydrogen sulfide + L-serine → L-cysteine + H2O | cytosol | - | g.29574.CDS.3393 | -
sarcosine oxidase | H2O + O2 + Sarcosine → formaldehyde + Glycine + Hydrogen peroxide | cytosol | 1.5.3.1 | unknown gene and g.29574.CDS.1113 | -

Subsystem: Glycine, serine, alanine, and threonine metabolism